One subsystem of BiGGr 562_58213, a genome-scale metabolic model of Escherichia coli (genome 562.58213): 301 reactions and 252 genes (part 2 of 2).
The model file names no subsystems; reactions are grouped by the subsystem or pathway that their identifiers have in BiGG, VMH, KEGG or MetaCyc, so a group may be only a fragment of its pathway.

161. sulfoacetate transport via ABC system (periplasm)
   ATP(4-) [cytosol] + H2O [cytosol] + sulfonatoacetate [periplasm] → ADP(3-) [cytosol] + hydron [cytosol] + phosphate [cytosol] + sulfonatoacetate [cytosol]
   Genes: KAMOBLFA_02806 and KAMOBLFA_02807 and KAMOBLFA_02804

162. protoheme transport via ABC system (periplasm), EC 3.6.3.41
   ATP(4-) [cytosol] + H2O [cytosol] + ferroheme b(2-) [cytosol] → ADP(3-) [cytosol] + hydron [cytosol] + ferroheme b(2-) [periplasm] + phosphate [cytosol]
   Genes: KAMOBLFA_01526 and KAMOBLFA_01525 and KAMOBLFA_01527 and KAMOBLFA_01524 and KAMOBLFA_01523

163. L-methionine S-oxide transport via ABC system (periplasm)
   ATP(4-) [cytosol] + H2O [cytosol] + L-methionine (S)-S-oxide [periplasm] → ADP(3-) [cytosol] + hydron [cytosol] + L-methionine (S)-S-oxide [cytosol] + phosphate [cytosol]

164. isethionate transport via ABC system (periplasm)
   ATP(4-) [cytosol] + H2O [cytosol] + isethionate [periplasm] → ADP(3-) [cytosol] + hydron [cytosol] + isethionate [cytosol] + phosphate [cytosol]
   Genes: (KAMOBLFA_03338 and KAMOBLFA_03337 and KAMOBLFA_03336) or (KAMOBLFA_02807 and KAMOBLFA_02806 and KAMOBLFA_02804)

165. Na+/myo-inositol symporter (periplasm)
   myo-inositol [periplasm] + sodium(1+) [periplasm] → myo-inositol [cytosol] + sodium(1+) [cytosol]
   Genes: KAMOBLFA_00020

166. L-methionine R-oxide transport via ABC system (periplasm)
   ATP(4-) [cytosol] + H2O [cytosol] + L-methionine (R)-S-oxide [periplasm] → ADP(3-) [cytosol] + hydron [cytosol] + L-methionine (R)-S-oxide [cytosol] + phosphate [cytosol]

167. methanesulfonate transport via ABC system (periplasm)
   ATP(4-) [cytosol] + H2O [cytosol] + methanesulfonate [periplasm] → ADP(3-) [cytosol] + hydron [cytosol] + methanesulfonate [cytosol] + phosphate [cytosol]
   Genes: KAMOBLFA_02807 and KAMOBLFA_02804 and KAMOBLFA_02806

168. maltose transport via ABC system (periplasm), EC 3.6.3.19
   ATP(4-) [cytosol] + H2O [cytosol] + maltose [periplasm] → ADP(3-) [cytosol] + hydron [cytosol] + maltose [cytosol] + phosphate [cytosol]
   Genes: KAMOBLFA_04129 and KAMOBLFA_04127 and KAMOBLFA_04130 and KAMOBLFA_04128

169. Mannose-6-phosphate transport via phosphate antiport (periplasm)
   alpha-D-mannose 6-phosphate(2-) [periplasm] + 2 phosphate [cytosol] → alpha-D-mannose 6-phosphate(2-) [cytosol] + 2 phosphate [periplasm]
   Genes: KAMOBLFA_00033

170. Cobinamide transport via ABC system (uptake, periplasm), EC 3.6.3.33
   ATP(4-) [cytosol] + cobinamide [periplasm] + H2O [cytosol] → ADP(3-) [cytosol] + cobinamide [cytosol] + hydron [cytosol] + phosphate [cytosol]
   Genes: KAMOBLFA_02069 and KAMOBLFA_03530 and KAMOBLFA_02071

171. mannitol transport via PEP:Pyr PTS (periplasm)
   D-mannitol [periplasm] + phosphonatoenolpyruvate [cytosol] → D-mannitol 1-phosphate(2-) [cytosol] + pyruvate [cytosol]
   Genes: (KAMOBLFA_01325 and KAMOBLFA_00111 and KAMOBLFA_01324) or (KAMOBLFA_01325 and KAMOBLFA_00832 and KAMOBLFA_00833 and KAMOBLFA_01324) or (KAMOBLFA_01325 and KAMOBLFA_01071 and KAMOBLFA_01073 and KAMOBLFA_01072 and KAMOBLFA_01324)

172. NMN permease (periplasm)
   NMN(-) [periplasm] → NMN(-) [cytosol]
   Genes: KAMOBLFA_03007

173. Pantothenate sodium symporter (periplasm)
   sodium(1+) [periplasm] + (R)-pantothenate [periplasm] → sodium(1+) [cytosol] + (R)-pantothenate [cytosol]
   Genes: KAMOBLFA_00458

174. L-proline transport via ABC system (periplasm)
   ATP(4-) [cytosol] + H2O [cytosol] + L-proline [periplasm] → ADP(3-) [cytosol] + hydron [cytosol] + phosphate [cytosol] + L-proline [cytosol]
   Genes: KAMOBLFA_01095 and KAMOBLFA_01094 and KAMOBLFA_01093

175. Na+/Proline-L symporter (periplasm)
   sodium(1+) [periplasm] + L-proline [periplasm] → sodium(1+) [cytosol] + L-proline [cytosol]
   Genes: KAMOBLFA_02742

176. putrescine transport via ABC system (periplasm), EC 3.6.3.31
   ATP(4-) [cytosol] + H2O [cytosol] + 1,4-butanediammonium [periplasm] → ADP(3-) [cytosol] + hydron [cytosol] + phosphate [cytosol] + 1,4-butanediammonium [cytosol]
   Genes: (KAMOBLFA_02884 and KAMOBLFA_02883 and KAMOBLFA_02881 and KAMOBLFA_02882) or (KAMOBLFA_02293 and KAMOBLFA_02291 and KAMOBLFA_02292 and KAMOBLFA_02290) or (KAMOBLFA_02576 and KAMOBLFA_02575 and KAMOBLFA_02577 and KAMOBLFA_02578)

177. Adenosylcobalamin transport via ABC system (periplasm)
   cobamamide [periplasm] + ATP(4-) [cytosol] + H2O [cytosol] → cobamamide [cytosol] + ADP(3-) [cytosol] + hydron [cytosol] + phosphate [cytosol]
   Genes: KAMOBLFA_02071 and KAMOBLFA_03530 and KAMOBLFA_02069

178. L-carnitine transport via ABC system (periplasm)
   ATP(4-) [cytosol] + (R)-carnitine [periplasm] + H2O [cytosol] → ADP(3-) [cytosol] + (R)-carnitine [cytosol] + hydron [cytosol] + phosphate [cytosol]
   Genes: KAMOBLFA_01093 and KAMOBLFA_01095 and KAMOBLFA_01094

179. crotonobetaine transport via ABC system (periplasm)
   ATP(4-) [cytosol] + (E)-4-(trimethylammonio)but-2-enoate [periplasm] + H2O [cytosol] → ADP(3-) [cytosol] + (E)-4-(trimethylammonio)but-2-enoate [cytosol] + hydron [cytosol] + phosphate [cytosol]
   Genes: KAMOBLFA_01094 and KAMOBLFA_01095 and KAMOBLFA_01093

180. D-ribose transport via ABC system (periplasm), EC 3.6.3.17
   ATP(4-) [cytosol] + H2O [cytosol] + D-ribofuranose [periplasm] → ADP(3-) [cytosol] + hydron [cytosol] + phosphate [cytosol] + D-ribofuranose [cytosol]
   Genes: (KAMOBLFA_03868 and KAMOBLFA_03870 and KAMOBLFA_03869 and KAMOBLFA_03867) or (KAMOBLFA_04446 and KAMOBLFA_04445 and KAMOBLFA_04447 and KAMOBLFA_04448) or (KAMOBLFA_04059 and KAMOBLFA_04061 and KAMOBLFA_04060)

181. Glycerol-3-phosphate : phosphate antiporter (periplasm)
   sn-glycerol 3-phosphate(2-) [periplasm] + phosphate [cytosol] → sn-glycerol 3-phosphate(2-) [cytosol] + phosphate [periplasm]
   Genes: KAMOBLFA_01484

182. glycolate transport via sodium symport (periplasm)
   glycolate [periplasm] + sodium(1+) [periplasm] → glycolate [cytosol] + sodium(1+) [cytosol]
   Genes: KAMOBLFA_04087

183. glycerol transport via channel (periplasm)
   glycerol [cytosol] ⇌ glycerol [periplasm]
   Genes: KAMOBLFA_04251

184. H2O transport via diffusion (periplasm)
   H2O [periplasm] ⇌ H2O [cytosol]
   Genes: KAMOBLFA_02863

185. L-glutamine transport via ABC system (periplasm), EC 3.6.3.21
   ATP(4-) [cytosol] + L-glutamine [periplasm] + H2O [cytosol] → ADP(3-) [cytosol] + L-glutamine [cytosol] + hydron [cytosol] + phosphate [cytosol]
   Genes: KAMOBLFA_02947 and KAMOBLFA_02949 and KAMOBLFA_02948

186. L-glutamate transport via ABC system (periplasm), EC 3.6.3.21
   ATP(4-) [cytosol] + L-glutamate(1-) [periplasm] + H2O [cytosol] → ADP(3-) [cytosol] + L-glutamate(1-) [cytosol] + hydron [cytosol] + phosphate [cytosol]
   Genes: KAMOBLFA_03097 and KAMOBLFA_03095 and KAMOBLFA_03096 and KAMOBLFA_03098

187. L-histidine transport via ABC system (periplasm), EC 3.6.3.21
   ATP(4-) [cytosol] + H2O [cytosol] + L-histidine zwitterion [periplasm] → ADP(3-) [cytosol] + hydron [cytosol] + L-histidine zwitterion [cytosol] + phosphate [cytosol]
   Genes: KAMOBLFA_01418 and KAMOBLFA_01419 and KAMOBLFA_01417 and KAMOBLFA_01416

188. Na+/glutamate symport (periplasm)
   L-glutamate(1-) [periplasm] + sodium(1+) [periplasm] → L-glutamate(1-) [cytosol] + sodium(1+) [cytosol]
   Genes: KAMOBLFA_00056

189. Glyceraldehyde facilitated diffusion (periplasm)
   D-glyceraldehyde [periplasm] ⇌ D-glyceraldehyde [cytosol]
   Genes: KAMOBLFA_04251

190. D-glucose transport via PEP:Pyr PTS (periplasm)
   D-glucopyranose [periplasm] + phosphonatoenolpyruvate [cytosol] → D-glucopyranose 6-phosphate(2-) [cytosol] + pyruvate [cytosol]
   Genes: (KAMOBLFA_02160 and KAMOBLFA_01325 and KAMOBLFA_01323 and KAMOBLFA_01324) or (KAMOBLFA_02600 and KAMOBLFA_01324 and KAMOBLFA_01325 and KAMOBLFA_01323) or (KAMOBLFA_01966 and KAMOBLFA_01325 and KAMOBLFA_01967 and KAMOBLFA_01968 and KAMOBLFA_01324)

191. Urea transport via facilitate diffusion (periplasm)
   carbamimidic acid [periplasm] ⇌ carbamimidic acid [cytosol]
   Genes: KAMOBLFA_04251

192. sn-Glycerol 3-phosphate transport via ABC system (periplasm), EC 3.6.3.20
   ATP(4-) [cytosol] + sn-glycerol 3-phosphate(2-) [periplasm] + H2O [cytosol] → ADP(3-) [cytosol] + sn-glycerol 3-phosphate(2-) [cytosol] + hydron [cytosol] + phosphate [cytosol]
   Genes: KAMOBLFA_00259 and KAMOBLFA_00260 and KAMOBLFA_00258 and KAMOBLFA_00261

193. D-galactose transport via ABC system (periplasm), EC 3.6.3.17
   ATP(4-) [cytosol] + alpha-D-galactose [periplasm] + H2O [cytosol] → ADP(3-) [cytosol] + alpha-D-galactose [cytosol] + hydron [cytosol] + phosphate [cytosol]
   Genes: (KAMOBLFA_01575 and KAMOBLFA_01574 and KAMOBLFA_01573) or (KAMOBLFA_03870 and KAMOBLFA_03868 and KAMOBLFA_03869 and KAMOBLFA_03867)

194. cellobiose transport via PEP:Pyr PTS
   cellobiose [extracellular space] + phosphonatoenolpyruvate [cytosol] → 6-phosphonato-beta-D-glucosyl-(1->4)-D-glucose(2-) [cytosol] + pyruvate [cytosol]
   Genes: (KAMOBLFA_01060 and KAMOBLFA_01324 and KAMOBLFA_01325) or (KAMOBLFA_01324 and KAMOBLFA_02044 and KAMOBLFA_02045 and KAMOBLFA_02046 and KAMOBLFA_01325)

195. D-mannose transport via PEP:Pyr PTS (periplasm)
   D-mannopyranose [periplasm] + phosphonatoenolpyruvate [cytosol] → alpha-D-mannose 6-phosphate(2-) [cytosol] + pyruvate [cytosol]
   Genes: KAMOBLFA_01966 and KAMOBLFA_01967 and KAMOBLFA_01968 and KAMOBLFA_01324 and KAMOBLFA_01325

196. maltose transport via PEP:Pyr PTS (periplasm)
   maltose [periplasm] + phosphonatoenolpyruvate [cytosol] → alpha-maltose 6'-phosphate(2-) [cytosol] + pyruvate [cytosol]
   Genes: KAMOBLFA_02160 and KAMOBLFA_01323 and KAMOBLFA_01325 and KAMOBLFA_01324

197. D-cysteine uptake via ABC system (periplasm)
   ATP(4-) [cytosol] + D-cysteine zwitterion [periplasm] + H2O [cytosol] → ADP(3-) [cytosol] + D-cysteine zwitterion [cytosol] + hydron [cytosol] + phosphate [cytosol]

198. D-glucose transport via ABC system (periplasm), EC 3.6.3.17
   ATP(4-) [cytosol] + D-glucopyranose [periplasm] + H2O [cytosol] → ADP(3-) [cytosol] + D-glucopyranose [cytosol] + hydron [cytosol] + phosphate [cytosol]
   Genes: KAMOBLFA_01574 and KAMOBLFA_01575 and KAMOBLFA_01573

199. O-Acetyl-L-serine export via facilitated transport
   O-acetyl-L-serine [cytosol] → O-acetyl-L-serine [periplasm]
   Genes: KAMOBLFA_01186 or KAMOBLFA_02207

200. sn-glycerol-3-phosphoglycerol transport via ABC system (periplasm)
   ATP(4-) [cytosol] + sn-glycero-3-phosphoglycerol(1-) [periplasm] + H2O [cytosol] → ADP(3-) [cytosol] + sn-glycero-3-phosphoglycerol(1-) [cytosol] + hydron [cytosol] + phosphate [cytosol]
   Genes: KAMOBLFA_00261 and KAMOBLFA_00260 and KAMOBLFA_00258 and KAMOBLFA_00259

201. sn-glycerol-3-phosphoethanolamine transport via ABC system (periplasm)
   ATP(4-) [cytosol] + 1-(sn-glycero-3-O-phosphonato)-1D-myo-inositol [periplasm] + H2O [cytosol] → ADP(3-) [cytosol] + 1-(sn-glycero-3-O-phosphonato)-1D-myo-inositol [cytosol] + hydron [cytosol] + phosphate [cytosol]
   Genes: KAMOBLFA_00261 and KAMOBLFA_00260 and KAMOBLFA_00258 and KAMOBLFA_00259

202. sn-glycerol-3-phosphoserine transport via ABC system (periplasm)
   ATP(4-) [cytosol] + sn-glycero-3-phosphoserine(1-) [periplasm] + H2O [cytosol] → ADP(3-) [cytosol] + sn-glycero-3-phosphoserine(1-) [cytosol] + hydron [cytosol] + phosphate [cytosol]
   Genes: KAMOBLFA_00261 and KAMOBLFA_00260 and KAMOBLFA_00258 and KAMOBLFA_00259

203. phosphatidate transport via ABC system (n-C16:0, periplasm)
   ATP(4-) [cytosol] + H2O [cytosol] + 1,2-dihexadecanoyl-sn-glycerol-3-phosphate(2-) [cytosol] → ADP(3-) [cytosol] + hydron [cytosol] + 1,2-dihexadecanoyl-sn-glycerol-3-phosphate(2-) [periplasm] + phosphate [cytosol]
   Genes: KAMOBLFA_02826

204. D-alanyl-D-alanine (DalaDala) transport via ABC system (periplasm)
   D-alanyl-D-alanine zwitterion [periplasm] + ATP(4-) [cytosol] + H2O [cytosol] → ADP(3-) [cytosol] + D-alanyl-D-alanine zwitterion [cytosol] + hydron [cytosol] + phosphate [cytosol]
   Genes: KAMOBLFA_00164 and KAMOBLFA_00166 and KAMOBLFA_00165 and KAMOBLFA_00168 and KAMOBLFA_00167

205. sn-glycerol-3-phosphoethanolamine transport via ABC system (periplasm)
   ATP(4-) [cytosol] + glycerophosphatidylethanolamine [periplasm] + H2O [cytosol] → ADP(3-) [cytosol] + glycerophosphatidylethanolamine [cytosol] + hydron [cytosol] + phosphate [cytosol]
   Genes: KAMOBLFA_00261 and KAMOBLFA_00260 and KAMOBLFA_00258 and KAMOBLFA_00259

206. sn-glycerol-3-phosphocholine transport via ABC system (periplasm)
   ATP(4-) [cytosol] + choline alfoscerate [periplasm] + H2O [cytosol] → ADP(3-) [cytosol] + choline alfoscerate [cytosol] + hydron [cytosol] + phosphate [cytosol]
   Genes: KAMOBLFA_00261 and KAMOBLFA_00260 and KAMOBLFA_00258 and KAMOBLFA_00259

207. 1,2 diacylglycerol transport via flipping (periplasm to cytoplasm, n-C14:1)
   1,2-di-(7Z-tetradecenoyl)-sn-glycerol [periplasm] → 1,2-di-(7Z-tetradecenoyl)-sn-glycerol [cytosol]

208. L-Prolinylglycine (Pro-Gly) transport via ABC system (periplasm)
   ATP(4-) [cytosol] + H2O [cytosol] + L-prolinylglycine zwitterion [periplasm] → ADP(3-) [cytosol] + hydron [cytosol] + phosphate [cytosol] + L-prolinylglycine zwitterion [cytosol]
   Genes: KAMOBLFA_00164 and KAMOBLFA_00166 and KAMOBLFA_00168 and KAMOBLFA_00167 and KAMOBLFA_00165

209. Fructose transport via PEP:Pyr PTS (f6p generating) (periplasm)
   beta-D-fructofuranose [periplasm] + phosphonatoenolpyruvate [cytosol] → beta-D-fructofuranose 6-phosphate(2-) [cytosol] + pyruvate [cytosol]
   Genes: KAMOBLFA_01967 and KAMOBLFA_01968 and KAMOBLFA_01324 and KAMOBLFA_01966 and KAMOBLFA_01325

210. Glucose-6-phosphate transport via phosphate antiport (periplasm)
   D-glucopyranose 6-phosphate(2-) [periplasm] + 2 phosphate [cytosol] → D-glucopyranose 6-phosphate(2-) [cytosol] + 2 phosphate [periplasm]
   Genes: KAMOBLFA_00033

211. (S)-Propane-1,2-diol facilitated transport (periplasm)
   (S)-propane-1,2-diol [periplasm] ⇌ (S)-propane-1,2-diol [cytosol]

212. D-glucosamine transport via PEP:Pyr PTS (periplasm)
   2-ammonio-2-deoxy-D-glucopyranose [periplasm] + phosphonatoenolpyruvate [cytosol] → alpha-D-glucosamine 6-phosphate(1-) [cytosol] + pyruvate [cytosol]
   Genes: KAMOBLFA_01325 and KAMOBLFA_01324 and KAMOBLFA_01966 and KAMOBLFA_01968 and KAMOBLFA_01967

213. (R)-Propane-1,2-diol facilitated transport (periplasm)
   (R)-propane-1,2-diol [periplasm] ⇌ (R)-propane-1,2-diol [cytosol]

214. KDO(2)-lipid IV A transport via ABC system (periplasm)
   ATP(4-) [cytosol] + H2O [cytosol] + (KDO)2-lipid IVA(6-) [cytosol] → ADP(3-) [cytosol] + hydron [cytosol] + (KDO)2-lipid IVA(6-) [periplasm] + phosphate [cytosol]
   Genes: KAMOBLFA_02826

215. Fructose-6-phosphate transport via phosphate antiport (periplasm)
   beta-D-fructofuranose 6-phosphate(2-) [periplasm] + 2 phosphate [cytosol] → beta-D-fructofuranose 6-phosphate(2-) [cytosol] + 2 phosphate [periplasm]
   Genes: KAMOBLFA_00033

216. propanal transport via channel (periplasm)
   propanal [cytosol] ⇌ propanal [periplasm]

217. D-Glucosamine 6-phosphate transport via phosphate antiport (periplasm)
   alpha-D-glucosamine 6-phosphate(1-) [periplasm] + 2 phosphate [cytosol] → alpha-D-glucosamine 6-phosphate(1-) [cytosol] + 2 phosphate [periplasm]
   Genes: KAMOBLFA_00033

218. phosphatidylethanolamine transport via ABC system (n-C16:0, periplasm)
   ATP(4-) [cytosol] + H2O [cytosol] + 1,2-dihexadecanoyl-sn-glycero-3-phosphoethanolamine zwitterion [cytosol] → ADP(3-) [cytosol] + hydron [cytosol] + 1,2-dihexadecanoyl-sn-glycero-3-phosphoethanolamine zwitterion [periplasm] + phosphate [cytosol]
   Genes: KAMOBLFA_02826

219. 1,2 diacylglycerol transport via flipping (periplasm to cytoplasm, n-C14:0)
   1,2 ditetradecanoylglycerol [periplasm] → 1,2 ditetradecanoylglycerol [cytosol]

220. 1,2 diacylglycerol transport via flipping (periplasm to cytoplasm, n-C16:0)
   1,2-dipalmitoyl-sn-glycerol [periplasm] → 1,2-dipalmitoyl-sn-glycerol [cytosol]

221. 1,2 diacylglycerol transport via flipping (periplasm to cytoplasm, n-C18:0)
   1,2-dioctadecanoyl-sn-glycerol [periplasm] → 1,2-dioctadecanoyl-sn-glycerol [cytosol]

222. phosphatidate transport via ABC system (n-C14:0, periplasm)
   ATP(4-) [cytosol] + H2O [cytosol] + 1,2-dimyrsitoylphosphatidate(2-) [cytosol] → ADP(3-) [cytosol] + hydron [cytosol] + 1,2-dimyrsitoylphosphatidate(2-) [periplasm] + phosphate [cytosol]
   Genes: KAMOBLFA_02826

223. 1,2 diacylglycerol transport via flipping (periplasm to cytoplasm, n-C12:0)
   1,2-dilauroyl-sn-glycerol [periplasm] → 1,2-dilauroyl-sn-glycerol [cytosol]

224. 2-Acyl-sn-glycero-3-phosphoethanolamine (n-C14:0) transporter via facilitated diffusion (periplasm)
   PE(0:0/14:0) [periplasm] → PE(0:0/14:0) [cytosol]
   Genes: KAMOBLFA_00912

225. 2-Acyl-sn-glycero-3-phosphoethanolamine (n-C16:0) transporter via facilitated diffusion (periplasm)
   2-hexadecanoyl-sn-glycero-3-phosphoethanolamine zwitterion [periplasm] → 2-hexadecanoyl-sn-glycero-3-phosphoethanolamine zwitterion [cytosol]
   Genes: KAMOBLFA_00912

226. 2-Acyl-sn-glycero-3-phosphoethanolamine (n-C18:0) transporter via facilitated diffusion (periplasm)
   2-octadecanoyl-sn-glycero-3-phosphoethanolamine [periplasm] → 2-octadecanoyl-sn-glycero-3-phosphoethanolamine [cytosol]
   Genes: KAMOBLFA_00912

227. phosphatidylethanolamine transport via ABC system (n-C18:0, periplasm)
   ATP(4-) [cytosol] + H2O [cytosol] + 1,2-distearoylphosphatidylethanolamine zwitterion [cytosol] → ADP(3-) [cytosol] + hydron [cytosol] + 1,2-distearoylphosphatidylethanolamine zwitterion [periplasm] + phosphate [cytosol]
   Genes: KAMOBLFA_02826

228. L-Cysteinylglycine (Cys-Gly) transport via ABC system (periplasm)
   ATP(4-) [cytosol] + L-cysteinylglycine zwitterion [periplasm] + H2O [cytosol] → ADP(3-) [cytosol] + L-cysteinylglycine zwitterion [cytosol] + hydron [cytosol] + phosphate [cytosol]
   Genes: KAMOBLFA_00164 and KAMOBLFA_00166 and KAMOBLFA_00165 and KAMOBLFA_00168 and KAMOBLFA_00167

229. 1,2 diacylglycerol transport via flipping (periplasm to cytoplasm, n-C16:1)
   1,2-di-palmitoleoyl-2-sn-glycerol [periplasm] → 1,2-di-palmitoleoyl-2-sn-glycerol [cytosol]

230. 1,2 diacylglycerol transport via flipping (periplasm to cytoplasm, n-C18:1)
   1,2-di-[(11Z)-octadecenoyl]glycerol [periplasm] → 1,2-di-[(11Z)-octadecenoyl]glycerol [cytosol]

231. Na+/Propionate symporter (periplasm)
   sodium(1+) [periplasm] + propionate [periplasm] → sodium(1+) [cytosol] + propionate [cytosol]
   Genes: KAMOBLFA_02742

232. D-xylonate reversible tranposrt (periplasm)
   D-xylonate [periplasm] ⇌ D-xylonate [cytosol]

233. 2-Deoxy-D-glucose transport via PEP:Pyr PTS (periplasm)
   2-deoxy-D-glucopyranose [periplasm] + phosphonatoenolpyruvate [cytosol] → 2-deoxy-D-glucopyranose 6-phosphate(2-) [cytosol] + pyruvate [cytosol]
   Genes: KAMOBLFA_01325 and KAMOBLFA_01968 and KAMOBLFA_01966 and KAMOBLFA_01324 and KAMOBLFA_01967

234. arbutin transport via PEP:Pyr PTS (periplasm)
   hydroquinone O-beta-D-glucopyranoside [periplasm] + phosphonatoenolpyruvate [cytosol] → arbutin 6-phosphate(2-) [cytosol] + pyruvate [cytosol]
   Genes: (KAMOBLFA_04474 and KAMOBLFA_01324 and KAMOBLFA_01325) or (KAMOBLFA_01060 and KAMOBLFA_01324 and KAMOBLFA_01325)

235. pyridoxal import
   pyridoxal [periplasm] → pyridoxal [cytosol]

236. pyridoxine import
   pyridoxine [periplasm] → pyridoxine [cytosol]

237. pyridoxamine import
   pyridoxaminium(1+) [periplasm] → pyridoxaminium(1+) [cytosol]

238. chitobiose transport via PEP:Pyr PTS (periplasm)
   N,N'-diacetylchitobiose [periplasm] + phosphonatoenolpyruvate [cytosol] → diacetylchitobiose-6'-phosphate(2-) [cytosol] + pyruvate [cytosol]
   Genes: KAMOBLFA_02044 and KAMOBLFA_02045 and KAMOBLFA_02046 and KAMOBLFA_01325 and KAMOBLFA_01324

239. F- efflux transport
   fluoride [cytosol] → fluoride [periplasm]
   Genes: KAMOBLFA_03118

240. 2,3-dihydroxypropane 1-sulfonate transporter
   3-sulfopropanediol(1-) [cytosol] → 3-sulfopropanediol(1-) [periplasm]
   Genes: KAMOBLFA_04304

241. sulfoquinovose transporter
   6-sulfo-alpha-D-quinovose(1-) [periplasm] → 6-sulfo-alpha-D-quinovose(1-) [cytosol]
   Genes: KAMOBLFA_04305

242. Quinate transport (periplasm)
   (-)-quinic acid [periplasm] ⇌ (-)-quinic acid [cytosol]

243. sn-Glycerol 2-phosphate transport via ABC system (periplasm)
   ATP(4-) [cytosol] + glycerol 2-phosphate(2-) [periplasm] + H2O [cytosol] → ADP(3-) [cytosol] + glycerol 2-phosphate(2-) [cytosol] + hydron [cytosol] + phosphate [cytosol]
   Genes: KAMOBLFA_00261 and KAMOBLFA_00258 and KAMOBLFA_00260 and KAMOBLFA_00259

244. cystine efflux transport
   L-cystine [cytosol] → L-cystine [periplasm]
   Genes: KAMOBLFA_04230

245. pseudouridine transport via permease
   pseudouridine [periplasm] → pseudouridine [cytosol]
   Genes: KAMOBLFA_01560

246. Methane Transport(periplasm)
   methane [cytosol] → methane [periplasm]

247. copper transport out via permease (no H+)
   copper(1+) [cytosol] → copper(1+) [periplasm]
   Genes: KAMOBLFA_00425 or KAMOBLFA_03243 or KAMOBLFA_02344 or KAMOBLFA_03166 or KAMOBLFA_03942 or KAMOBLFA_00846 or KAMOBLFA_02950

248. CO2 transporter via diffusion (periplasm)
   CO2 [periplasm] ⇌ CO2 [cytosol]
   Genes: none (spontaneous)

249. acetaldehyde reversible transport (periplasm)
   acetaldehyde [periplasm] ⇌ acetaldehyde [cytosol]
   Genes: none (spontaneous)

250. formaldehyde transport via diffusion (periplasm)
   formaldehyde [periplasm] ⇌ formaldehyde [cytosol]
   Genes: none (spontaneous)

251. h2s transport (periplasm)
   hydrogen sulfide [cytosol] → hydrogen sulfide [periplasm]
   Genes: none (spontaneous)

252. hydrogen transport diffusion (periplasm)
   dihydrogen [periplasm] ⇌ dihydrogen [cytosol]
   Genes: none (spontaneous)

253. Methanol reversible transport via diffusion (periplasm)
   methanol [periplasm] ⇌ methanol [cytosol]
   Genes: none (spontaneous)

254. ethanol reversible transport via diffusion (periplasm)
   ethanol [periplasm] ⇌ ethanol [cytosol]
   Genes: none (spontaneous)

255. Dimethyl sulfoxide transport via diffusion (periplasm)
   dimethyl sulfoxide [periplasm] ⇌ dimethyl sulfoxide [cytosol]
   Genes: none (spontaneous)

256. 2-O-alpha-mannosyl-D-glycerate transport via PEP:Pyr PTS (periplasm)
   2-(alpha-D-mannosyl)-D-glycerate [periplasm] + phosphonatoenolpyruvate [cytosol] → 2-O-(6-phospho-alpha-D-mannosyl)-D-glycerate [cytosol] + pyruvate [cytosol]
   Genes: GAP

257. Galactitol transport via PEP:Pyr PTS (periplasm)
   galactitol [periplasm] + phosphonatoenolpyruvate [cytosol] → galactitol 1-phosphate(2-) [cytosol] + pyruvate [cytosol]
   Genes: GAP

258. arsenite efflux via ATP hydrolysis (periplasm), EC 3.6.3.16
   arsenite(3-) [cytosol] + ATP(4-) [cytosol] + H2O [cytosol] → ADP(3-) [cytosol] + arsenite(3-) [periplasm] + hydron [cytosol] + phosphate [cytosol]
   Genes: GAP

259. Na+/ 2,3-Dioxo-L-gulonate symport (periplasm)
   2,3-diketogulonate [periplasm] + sodium(1+) [periplasm] → 2,3-diketogulonate [cytosol] + sodium(1+) [cytosol]
   Genes: GAP

260. methylpshophonic acid abc transporter
   ATP(4-) [cytosol] + H2O [cytosol] + methylphosphonate(1-) [periplasm] → ADP(3-) [cytosol] + hydron [cytosol] + methylphosphonate(1-) [cytosol] + phosphate [cytosol]
   Genes: GAP

261. L-valine transport via ABC system (periplasm)
   ATP(4-) [cytosol] + H2O [cytosol] + L-valine zwitterion [periplasm] → ADP(3-) [cytosol] + hydron [cytosol] + phosphate [cytosol] + L-valine zwitterion [cytosol]
   Genes: KAMOBLFA_00254 and KAMOBLFA_00255 and KAMOBLFA_00251 and KAMOBLFA_00256 and KAMOBLFA_00257

262. L-valine transport out via proton antiport (periplasm)
   hydron [periplasm] + L-valine zwitterion [cytosol] → hydron [cytosol] + L-valine zwitterion [periplasm]
   Genes: (KAMOBLFA_01090 and KAMOBLFA_01091) or KAMOBLFA_03960

263. L-valine reversible transport via proton symport (periplasm)
   hydron [periplasm] + L-valine zwitterion [periplasm] → hydron [cytosol] + L-valine zwitterion [cytosol]
   Genes: KAMOBLFA_03306

264. L-cysteine uptake via ABC system (periplasm), EC 3.6.3.21
   ATP(4-) [cytosol] + L-cysteine zwitterion [periplasm] + H2O [cytosol] → ADP(3-) [cytosol] + L-cysteine zwitterion [cytosol] + hydron [cytosol] + phosphate [cytosol]
   Genes: KAMOBLFA_01871 and KAMOBLFA_01869 and KAMOBLFA_01872

265. L-cysteine export via ABC system (cytoplasm to periplasm), EC 3.6.3.21
   ATP(4-) [cytosol] + L-cysteine zwitterion [cytosol] + H2O [cytosol] → ADP(3-) [cytosol] + L-cysteine zwitterion [periplasm] + hydron [cytosol] + phosphate [cytosol]
   Genes: KAMOBLFA_02851 and KAMOBLFA_02852

266. L-cysteine export via facilitated transport
   L-cysteine zwitterion [cytosol] → L-cysteine zwitterion [periplasm]
   Genes: KAMOBLFA_01186 or KAMOBLFA_02207

267. L-leucine transport via ABC system (periplasm)
   ATP(4-) [cytosol] + H2O [cytosol] + L-leucine zwitterion [periplasm] → ADP(3-) [cytosol] + hydron [cytosol] + L-leucine zwitterion [cytosol] + phosphate [cytosol]
   Genes: (KAMOBLFA_00256 and KAMOBLFA_00251 and KAMOBLFA_00254 and KAMOBLFA_00257 and KAMOBLFA_00255) or (KAMOBLFA_00253 and KAMOBLFA_00255 and KAMOBLFA_00256 and KAMOBLFA_00254 and KAMOBLFA_00257)

268. L-leucine transport out via proton antiport (periplasm)
   hydron [periplasm] + L-leucine zwitterion [cytosol] → hydron [cytosol] + L-leucine zwitterion [periplasm]
   Genes: KAMOBLFA_01982 or KAMOBLFA_03960

269. L-leucine reversible transport via proton symport (periplasm)
   hydron [periplasm] + L-leucine zwitterion [periplasm] → hydron [cytosol] + L-leucine zwitterion [cytosol]
   Genes: KAMOBLFA_03306

270. L-methionine transport via ABC system (periplasm)
   ATP(4-) [cytosol] + H2O [cytosol] + L-methionine [periplasm] → ADP(3-) [cytosol] + hydron [cytosol] + L-methionine [cytosol] + phosphate [cytosol]
   Genes: KAMOBLFA_03490 and KAMOBLFA_03491 and KAMOBLFA_03489

271. L-methionine tranport out via proton antiport (periplasm)
   hydron [periplasm] + L-methionine [cytosol] → hydron [cytosol] + L-methionine [periplasm]
   Genes: KAMOBLFA_01982 or KAMOBLFA_03960

272. L-serine via sodium symport (periplasm)
   sodium(1+) [periplasm] + L-serine [periplasm] → sodium(1+) [cytosol] + L-serine [cytosol]
   Genes: KAMOBLFA_00623

273. L-serine export via facilitated transport
   L-serine [cytosol] → L-serine [periplasm]
   Genes: KAMOBLFA_02207

274. L-serine reversible transport via proton symport (periplasm)
   hydron [periplasm] + L-serine [periplasm] → hydron [cytosol] + L-serine [cytosol]
   Genes: KAMOBLFA_00965 or KAMOBLFA_00593

275. L-isoleucine transport via ABC system (periplasm)
   ATP(4-) [cytosol] + H2O [cytosol] + L-isoleucine zwitterion [periplasm] → ADP(3-) [cytosol] + hydron [cytosol] + L-isoleucine zwitterion [cytosol] + phosphate [cytosol]
   Genes: KAMOBLFA_00255 and KAMOBLFA_00256 and KAMOBLFA_00251 and KAMOBLFA_00254 and KAMOBLFA_00257

276. L-isoleucine transport out via proton antiport (periplasm)
   hydron [periplasm] + L-isoleucine zwitterion [cytosol] → hydron [cytosol] + L-isoleucine zwitterion [periplasm]
   Genes: KAMOBLFA_03960

277. L-isoleucine reversible transport via proton symport (periplasm)
   hydron [periplasm] + L-isoleucine zwitterion [periplasm] → hydron [cytosol] + L-isoleucine zwitterion [cytosol]
   Genes: KAMOBLFA_03306

278. spermidine transport via ABC system (periplasm), EC 3.6.3.31
   ATP(4-) [cytosol] + H2O [cytosol] + spermidine(3+) [periplasm] → ADP(3-) [cytosol] + hydron [cytosol] + phosphate [cytosol] + spermidine(3+) [cytosol]
   Genes: (KAMOBLFA_02578 and KAMOBLFA_02576 and KAMOBLFA_02577 and KAMOBLFA_02575) or (KAMOBLFA_02290 and KAMOBLFA_02291 and KAMOBLFA_02292 and KAMOBLFA_02293)

279. spermidine transport out via proton antiport (periplasm)
   hydron [periplasm] + spermidine(3+) [cytosol] → hydron [cytosol] + spermidine(3+) [periplasm]
   Genes: KAMOBLFA_02181 and KAMOBLFA_02182

280. Reduced glutathione via ABC system (periplasm)
   ATP(4-) [cytosol] + glutathionate(1-) [periplasm] + H2O [cytosol] → ADP(3-) [cytosol] + glutathionate(1-) [cytosol] + hydron [cytosol] + phosphate [cytosol]
   Genes: KAMOBLFA_02928 and KAMOBLFA_02929 and KAMOBLFA_02930 and KAMOBLFA_02927

281. glutathione export via ABC system (cytoplasm to periplasm)
   ATP(4-) [cytosol] + glutathionate(1-) [cytosol] + H2O [cytosol] → ADP(3-) [cytosol] + glutathionate(1-) [periplasm] + hydron [cytosol] + phosphate [cytosol]
   Genes: KAMOBLFA_02852 and KAMOBLFA_02851

282. beta-alanine transport in via proton symport (periplasm)
   beta-alanine [periplasm] + hydron [periplasm] → beta-alanine [cytosol] + hydron [cytosol]
   Genes: KAMOBLFA_03886

283. D-alanine transport in via proton symport (periplasm)
   D-alanine [periplasm] + hydron [periplasm] → D-alanine [cytosol] + hydron [cytosol]
   Genes: KAMOBLFA_03886

284. thymine transport out via proton antiport (periplasm)
   hydron [periplasm] + thymine [cytosol] → hydron [cytosol] + thymine [periplasm]

285. ethanolamine transport in via proton symport
   ethanolaminium(1+) [periplasm] + hydron [periplasm] → ethanolaminium(1+) [cytosol] + hydron [cytosol]

286. L-alanyl-L-glutamate transport in via proton symport (periplasm)
   L-alanyl-L-glutamate(1-) [periplasm] + hydron [periplasm] → L-alanyl-L-glutamate(1-) [cytosol] + hydron [cytosol]
   Genes: KAMOBLFA_02147 or KAMOBLFA_00221 or KAMOBLFA_04017 or KAMOBLFA_03046

287. L-alanyl-D-glutamate transport in via proton symport (periplasm)
   L-alanyl-D-glutamate(1-) [periplasm] + hydron [periplasm] → L-alanyl-D-glutamate(1-) [cytosol] + hydron [cytosol]
   Genes: KAMOBLFA_03046 or KAMOBLFA_02147 or KAMOBLFA_00221 or KAMOBLFA_04017

288. Biotin transport via proton symport (periplasm)
   biotinate [periplasm] + hydron [periplasm] → biotinate [cytosol] + hydron [cytosol]

289. D-tartrate transport via proton symport (3 H) (periplasm)
   3 hydron [periplasm] + D-tartrate(2-) [periplasm] → 3 hydron [cytosol] + D-tartrate(2-) [cytosol]
   Genes: KAMOBLFA_04025

290. quorum signal AI-2 exporter
   (2R,4S)-2-methyltetrahydrofuran-2,3,3,4-tetrol [cytosol] → (2R,4S)-2-methyltetrahydrofuran-2,3,3,4-tetrol [periplasm]
   Genes: KAMOBLFA_02180

291. autoinducer-2 ABC transporter
   ATP(4-) [cytosol] + H2O [cytosol] + (2R,4S)-2-methyltetrahydrofuran-2,3,3,4-tetrol [periplasm] → ADP(3-) [cytosol] + hydron [cytosol] + (2R,4S)-2-methyltetrahydrofuran-2,3,3,4-tetrol [cytosol] + phosphate [cytosol]
   Genes: GAP

292. 4-hydroxybenzoate transport out via antiporter
   4-hydroxybenzoate [cytosol] + hydron [periplasm] → 4-hydroxybenzoate [periplasm] + hydron [cytosol]
   Genes: KAMOBLFA_00482 and KAMOBLFA_00481

293. uric acid transporter
   hydron [periplasm] + 7H-purine-2,6,8-triol [periplasm] → hydron [cytosol] + 7H-purine-2,6,8-triol [cytosol]
   Genes: KAMOBLFA_00878

294. D-xylose transport in via proton symport (periplasm)
   hydron [periplasm] + D-xylopyranose [periplasm] → hydron [cytosol] + D-xylopyranose [cytosol]
   Genes: GAP

295. L-xylulose transport in via proton symport (periplasm)
   hydron [periplasm] + L-xylulose [periplasm] → hydron [cytosol] + L-xylulose [cytosol]
   Genes: GAP

296. Cyanate transport via proton symport (periplasm)
   cyanate [periplasm] + hydron [periplasm] → cyanate [cytosol] + hydron [cytosol]
   Genes: GAP

297. S-methylmethionine permease (periplasm)
   hydron [periplasm] + S-methyl-L-methionine [periplasm] → hydron [cytosol] + S-methyl-L-methionine [cytosol]
   Genes: GAP

298. Fructoselysine transport via proton symport (periplasm)
   fructosyllysine(1+) [periplasm] + hydron [periplasm] → fructosyllysine(1+) [cytosol] + hydron [cytosol]
   Genes: GAP

299. psicoselysine transport via proton symport (periplasm)
   hydron [periplasm] + psicosyllysine(1+) [periplasm] → hydron [cytosol] + psicosyllysine(1+) [cytosol]
   Genes: GAP

300. L-galactonate transport via proton symport (periplasm)
   L-galactonate [periplasm] + hydron [periplasm] → L-galactonate [cytosol] + hydron [cytosol]
   Genes: GAP

301. cholate transport via proton antiport
   Cholate c [cytosol] + hydron [periplasm] → Cholate c [periplasm] + hydron [cytosol]
   Genes: GAP

Subsystem: Transport, Inner Membrane